One subsystem of AGORA2 Porphyromonadaceae nov ERR2221378, a genome-scale metabolic model of Porphyromonadaceae nov ERR2221378, version 2.01: 9 reactions and 1 gene.
Reactions are grouped by the subsystem they have in other AGORA2 strains.

1. ATP synthase (four protons for one ATP), periplasmatic
   ADP [cytoplasm] + 4 proton [periplasm] + hydrogenphosphate [cytoplasm] → ATP [cytoplasm] + Water [cytoplasm] + 3 proton [cytoplasm]

2. cytochrome oxidase bd (ubiquinol-8: 2 protons), periplasmatic
   2 proton [cytoplasm] + 0.5 O2 [cytoplasm] + Ubiquinol-8 [cytoplasm] → Water [cytoplasm] + 2 proton [periplasm] + Ubiquinone-8 [cytoplasm]

3. hydrogenase (ubiquinone-8: 2 protons), periplasmatic
   Hydrogen [cytoplasm] + 2 proton [cytoplasm] + Ubiquinone-8 [cytoplasm] → 2 proton [periplasm] + Ubiquinol-8 [cytoplasm]

4. NADH dehydrogenase (ubiquinone-8 ), EC 1.6.5.3
   proton + Nicotinamide adenine dinucleotide - reduced + Ubiquinone-8 → Nicotinamide adenine dinucleotide + Ubiquinol-8  (cytoplasm)
   Genes: ERR2221378.contigs.RAST.CDS.1126

5. NADH dehydrogenase (ubiquinone-8 & 3.5 protons), periplasmatic
   4.5 proton [cytoplasm] + Nicotinamide adenine dinucleotide - reduced [cytoplasm] + Ubiquinone-8 [cytoplasm] → 3.5 proton [periplasm] + Nicotinamide adenine dinucleotide [cytoplasm] + Ubiquinol-8 [cytoplasm]

6. NADH dehydrogenase (demethylmenaquinone-8 & 0 protons), EC 1.6.5.3
   2-Demethylmenaquinone 8 + proton + Nicotinamide adenine dinucleotide - reduced → 2-Demethylmenaquinol 8 + Nicotinamide adenine dinucleotide  (cytoplasm)
   Genes: ERR2221378.contigs.RAST.CDS.1126

7. Nitrate reductase (Ubiquinol-8), periplasmatic
   2 proton [cytoplasm] + Nitrate [cytoplasm] + Ubiquinol-8 [cytoplasm] → Water [cytoplasm] + 2 proton [periplasm] + Nitrite [cytoplasm] + Ubiquinone-8 [cytoplasm]

8. cytochrome oxidase bd (menaquinol-8: 2 protons), periplasmatic
   2 proton [cytoplasm] + Menaquinol 8 [cytoplasm] + 0.5 O2 [cytoplasm] → Water [cytoplasm] + 2 proton [periplasm] + Menaquinone 8 [cytoplasm]

9. NADH dehydrogenase (menaquinone-8 & 0 protons), EC 1.6.5.3
   proton + Menaquinone 8 + Nicotinamide adenine dinucleotide - reduced → Menaquinol 8 + Nicotinamide adenine dinucleotide  (cytoplasm)
   Genes: ERR2221378.contigs.RAST.CDS.1126

Subsystem: Respiration